SRR9220002.asm1 (Gibbons-Lab/2021_microbiome_course_data): Nucleotides and nucleic acids
Organism: an organism or community that the file does not name
3 reactions and 2 genes.
The model file names no subsystems; reactions are grouped by the subsystem or pathway that their identifiers have in BiGG, VMH, KEGG or MetaCyc, so a group may be only a fragment of its pathway.

1. Phosphoribosylformylglycinamidine synthase (PRFGS_1), EC 6.3.5.3
   ATP + N2-Formyl-N1-(5-phospho-D-ribosyl)glycinamide + L-Glutamine + H2O → ADP + 2-(Formamido)-N1-(5-phospho-D-ribosyl)acetamidine + L-Glutamate + 2 H+ + Phosphate  (cytosol)
   Genes: k141_28_65

2. Phosphoribosylaminoimidazole synthetase (PRAIS_1), EC 6.3.3.1
   ATP + 2-(Formamido)-N1-(5-phospho-D-ribosyl)acetamidine → ADP + 5-amino-1-(5-phospho-D-ribosyl)imidazole + H+ + Phosphate  (cytosol)
   Genes: k141_28_61

3. Uricase (URIC), EC 1.7.3.3
   2 H2O + O2 + Urate → Allantoin + CO2 + Hydrogen peroxide  (cytosol)

Genes: k141_28_61, k141_28_65